AGORA2 Salmonella enterica subsp enterica serovar Agona str 56 O 08: Thiamine metabolism
Organism: Salmonella enterica subsp enterica serovar Agona str 56 O 08
15 reactions and 23 genes.

1. 4-amino-5-hydroxymethyl-2-methylpyrimidine synthetase (AHMMPS)
   5-amino-1-(5-phospho-D-ribosyl)imidazole + H2O -> 4-Amino-5-hydroxymethyl-2-methylpyrimidine + glycolaldehyde + 0.5 O2 + phosphate  (cytosol)
   Genes: SA56_RS27840

2. hydroxymethylpyrimidine kinase (ATP) (HMPK1), EC 2.7.1.49
   4-Amino-5-hydroxymethyl-2-methylpyrimidine + ATP -> 4-Amino-2-methyl-5-phosphomethylpyrimidine + ADP + H+  (cytosol)
   Genes: SA56_RS21335

3. phosphomethylpyrimidine kinase (PMPK), EC 2.7.4.7
   4-Amino-2-methyl-5-phosphomethylpyrimidine + ATP -> 2-Methyl-4-amino-5-hydroxymethylpyrimidine diphosphate + ADP  (cytosol)
   Genes: 1265629.3.3265_18.peg

4. thiamine-phosphate diphosphorylase (TMPPP), EC 2.5.1.3
   2-Methyl-4-amino-5-hydroxymethylpyrimidine diphosphate + 4-Methyl-5-(2-phosphoethyl)-thiazole + H+ -> Diphosphate + Thiamin monophosphate  (cytosol)
   Genes: SA56_RS27845

5. Thiamin Phosphatase (THMP), EC 3.1.3.1, 3.1.3.100, 3.1.3.2
   H2O + Thiamin monophosphate -> phosphate + Thiamin  (cytosol)
   Genes: WP_000830109.1

6. thiamine kinase (TMK), EC 2.7.1.89
   ATP + Thiamin -> ADP + H+ + Thiamin monophosphate  (cytosol)
   Genes: (WP_001257320.1 or SA56_RS20540) or WP_001030540.1

7. thiamine-phosphate kinase (TMPK), EC 2.7.4.16
   ATP + Thiamin monophosphate -> ADP + Thiamine diphosphate  (cytosol)
   Genes: WP_000752134.1 or SA56_RS08480

8. Thiamine-phosphate diphosphorylase (TMPPP_1)
   2-Methyl-4-amino-5-hydroxymethylpyrimidine diphosphate + 4-Methyl-5-[2-(phosphonooxy)ethyl]-1,3-thiazole-2-carboxylate + 2 H+ <-> CO2 + Diphosphate + Thiamin monophosphate  (cytosol)
   Genes: 1265629.3.4684_5.peg

9. thiaminase (TMN), EC 3.5.99.2
   H2O + Thiamin -> 4-Amino-5-hydroxymethyl-2-methylpyrimidine + 4-Methyl-5-(2-hydroxyethyl)-thiazole + H+  (cytosol)
   Genes: WP_001237059.1 or SA56_RS07725

10. hydroxyethylthiazole kinase (HETZK), EC 2.7.1.50
   4-Methyl-5-(2-hydroxyethyl)-thiazole + ATP -> 4-Methyl-5-(2-phosphoethyl)-thiazole + ADP + H+  (cytosol)
   Genes: SA56_RS21330 or WP_001182167.1

11. 4-amino-2-methyl-5-phosphomethylpyrimidine synthetase (AMPMS2)
   5-amino-1-(5-phospho-D-ribosyl)imidazole + H2O + NAD+ -> 4-Amino-2-methyl-5-phosphomethylpyrimidine + 2 Formate + 3 H+ + NADH  (cytosol)

12. 4-amino-2-methyl-5-phosphomethylpyrimidine synthetase (AMPMS3)
   5-amino-1-(5-phospho-D-ribosyl)imidazole + S-Adenosyl-L-methionine -> 4-Amino-2-methyl-5-phosphomethylpyrimidine + carbon monoxide + 5-Deoxyadenosine + Formate + 2 H+ + L-methionine  (cytosol)
   Genes: 1265629.3.4683_16.peg

13. tRNA uracil 4-sulfurtransferase (THII)
   Adenylyl-[ThiS protein] + S-sulfanylcysteine-[IscS protein] + NADPH <-> AMP + HS-[IscS protein] + NADP+ + Thiocarboxy-[ThiS protein]  (cytosol)
   Genes: 1265629.3.401_21.peg

14. Thiazole synthase (DXYTST)
   1-deoxy-D-xylulose 5-phosphate + Iminoglycine + Thiocarboxy-[ThiS protein] <-> 2-[(2R,5Z)-2-Carboxy-4-methylthiazol-5(2H)-ylidene]ethyl phosphate + 2 H2O + H+ + [ThiS protein]  (cytosol)
   Genes: 1265629.3.4687.peg

15. thiazole phosphate synthesis (THZPSN)
   ATP + L-cysteine + 1-deoxy-D-xylulose 5-phosphate + L-tyrosine -> 4-Hydroxy-benzyl alcohol + 4-Methyl-5-(2-phosphoethyl)-thiazole + L-alanine + AMP + CO2 + H2O + H+ + Diphosphate  (cytosol)
   Genes: (SA56_RS27855 or WP_001166842.1) and SA56_RS27860 and unknown genes and WP_000143862.1 and SA56_RS27850

Genes: SA56_RS27840, 1265629.3.4683_16.peg, 1265629.3.4687.peg, SA56_RS21330, WP_001182167.1, SA56_RS21335, 1265629.3.3265_18.peg, 1265629.3.401_21.peg, WP_000830109.1, SA56_RS27855, WP_001166842.1, SA56_RS27860, WP_000143862.1, SA56_RS27850, WP_001257320.1, SA56_RS20540, WP_001030540.1, WP_001237059.1, SA56_RS07725, WP_000752134.1, SA56_RS08480, SA56_RS27845, 1265629.3.4684_5.peg